EMBL GEMs Virgibacillus massiliensis Vm 5: Cysteine Metabolism
Organism: Virgibacillus massiliensis Vm 5
13 reactions and 15 genes.
The model file names no subsystems; reactions are grouped by the subsystem or pathway that their identifiers have in BiGG, VMH, KEGG or MetaCyc, so a group may be only a fragment of its pathway.

1. Alanyl aminopeptidase (cys-gly), EC 3.4.13.18
   Cys-Gly + H2O → L-Cysteine + Glycine  (cytosol)
   Genes: WP_021291185.1 or WP_038243467.1

2. Cysteine synthase  Thiosulfate, EC 2.5.1.47, 2.5.1.49, 4.2.99.8
   O-Acetyl-L-serine + Reduced thioredoxin + Thiosulfate ⇌ Acetate + L-Cysteine + H+ + Sulfite + Oxidized thioredoxin  (cytosol)
   Genes: WP_038241522.1

3. Cysteine Desulfhydrase, EC 4.4.1.8
   L-Cysteine + H2O → Hydrogen sulfide + Ammonium + Pyruvate  (cytosol)
   Genes: WP_021289905.1

4. Cysteine synthase, EC 2.5.1.65
   O-Acetyl-L-serine + Hydrogen sulfide → Acetate + L-Cysteine + H+  (cytosol)
   Genes: WP_038242107.1 or WP_038244007.1

5. Cysteine desulfurase
   L-Cysteine → L-Alanine + Sulfur  (cytosol)
   Genes: WP_038243467.1

6. Cysteine transaminase, EC 2.6.1.3
   2-Oxoglutarate + L-Cysteine ⇌ L-Glutamate + Mercaptopyruvate  (cytosol)
   Genes: WP_038247409.1

7. Cysteine synthase, EC 2.5.1.47, 2.5.1.65
   O-Acetyl-L-serine + Hydrogen sulfide → Acetate + L-Cysteine  (cytosol)
   Genes: WP_038241522.1

8. Sulfate adenyltransferase, EC 2.7.7.4
   ATP + GTP + H2O + Sulfate → Adenosine 5'-phosphosulfate + GDP + Phosphate + Diphosphate  (cytosol)
   Genes: WP_021292713.1

9. Adenylyl-sulfate kinase, EC 2.7.1.25
   Adenosine 5'-phosphosulfate + ATP → ADP + H+ + 3'-Phosphoadenylyl sulfate  (cytosol)
   Genes: WP_038241679.1

10. Phosphoadenylyl-sulfate reductase (thioredoxin), EC 1.8.4.8
   3'-Phosphoadenylyl sulfate + Reduced thioredoxin → 2 H+ + Adenosine 3',5'-bisphosphate + Sulfite + Oxidized thioredoxin  (cytosol)
   Genes: WP_021290936.1 or WP_038241647.1

11. 3',5'-bisphosphate nucleotidase, EC 3.1.3.7
   H2O + Adenosine 3',5'-bisphosphate → AMP + Phosphate  (cytosol)

12. Serine O-acetyltransferase, EC 2.3.1.30
   Acetyl-CoA + L-Serine ⇌ O-Acetyl-L-serine + CoA  (cytosol)
   Genes: WP_021292264.1 or WP_021292733.1

13. O-acetyl-L-serine sulfhydrylase, EC 2.5.1.47
   O-Acetyl-L-serine + Thiosulfate → Acetate + S-Sulfo-L-cysteine  (cytosol)
   Genes: WP_021291577.1 or WP_038241522.1 or WP_038245478.1

Genes: WP_038241679.1, WP_038241522.1, WP_021291185.1, WP_038243467.1, WP_021289905.1, WP_038242107.1, WP_038244007.1, WP_038247409.1, WP_021290936.1, WP_038241647.1, WP_021292713.1, WP_021292264.1, WP_021292733.1, WP_021291577.1, WP_038245478.1